Cardiolipin Biosynthesis CL(20:2(11Z,14Z)/16:0/16:0/20:2(11Z,14Z)) (SMP0220631)

Organism: Homo sapiens
Category: Metabolite Pathway / Metabolic

Description:
Cardiolipin (CL) is an important component of the inner mitochondrial membrane where it constitutes about 20% of the total lipid composition. It is essential for the optimal function of numerous enzymes that are involved in mitochondrial energy metabolism (Wikipedia). Cardiolipin biosynthesis occurs mainly in the mitochondria, but there also exists an alternative synthesis route for CDP-diacylglycerol that takes place in the endoplasmic reticulum. This second route may supplement this pathway. All membrane-localized enzymes are coloured dark green in the image. First, dihydroxyacetone phosphate (or glycerone phosphate) from glycolysis is used by the cytosolic enzyme glycerol-3-phosphate dehydrogenase [NAD(+)] to synthesize sn-glycerol 3-phosphate. Second, the mitochondrial outer membrane enzyme glycerol-3-phosphate acyltransferase esterifies an acyl-group to the sn-1 position of sn-glycerol 3-phosphate to form 1-acyl-sn-glycerol 3-phosphate (lysophosphatidic acid or LPA). Third, the enzyme 1-acyl-sn-glycerol-3-phosphate acyltransferase converts LPA into phosphatidic acid (PA or 1,2-diacyl-sn-glycerol 3-phosphate) by esterifying an acyl-group to the sn-2 position of the glycerol backbone. PA is then transferred to the inner mitochondrial membrane to continue cardiolipin synthesis. Fourth, magnesium-dependent phosphatidate cytidylyltransferase catalyzes the conversion of PA into CDP-diacylglycerol. Fifth, CDP-diacylglycerol--glycerol-3-phosphate 3-phosphatidyltransferase synthesizes phosphatidylglycerophosphate (PGP). Sixth, phosphatidylglycerophosphatase and protein-tyrosine phosphatase dephosphorylates PGP to form phosphatidylglycerol (PG). Last, cardiolipin synthase catalyzes the synthesis of cardiolipin by transferring a phosphatidyl group from a second CDP-diacylglycerol to PG. It requires a divalent metal cation cofactor.

Reactions among these elements:
1. Dihydroxyacetone phosphate + NADH => Glycerol 3-phosphate + NAD; catalysed by Glycerol-3-phosphate dehydrogenase [NAD(+)], cytoplasmic (GPD1)
2. Eicosadienoyl-CoA + Glycerol 3-phosphate => Coenzyme A + LysoPA(20:2(11Z,14Z)/0:0); catalysed by Glycerol-3-phosphate acyltransferase (GPAM)

Proteins:
Glycerol-3-phosphate dehydrogenase [NAD(+)], cytoplasmic (GPD1, P21695); 1-Acyl-sn-glycerol-3-phosphate acyltransferase epsilon (AGPAT5, Q9NUQ2); Phosphatidate cytidylyltransferase 2 (CDS2, O95674); CDP-diacylglycerol--glycerol-3-phosphate 3-phosphatidyltransferase, mitochondrial (PGS1, Q32NB8); Phosphatidylglycerophosphatase and protein-tyrosine phosphatase 1 (PTPMT1, Q8WUK0); Cardiolipin synthase (CRLS1, Q9UJA2); Glycerol-3-phosphate acyltransferase

Genes in the diagram:
GPAM

Metabolites:
Coenzyme A; Cytidine monophosphate; Cytidine triphosphate; Dihydroxyacetone phosphate; Eicosadienoyl-CoA; Glycerol 3-phosphate; Hydrogen Ion; LysoPA(20:2(11Z,14Z)/0:0); NAD; NADH; PA(20:2(11Z,14Z)/16:0); PG(16:0/16:0); Phosphate; Pyrophosphate; Water

References:
PMID 16678169, PMID 21173190, PMID 22409430, PMID 18238778, PMID 16460752, PMID 24549054, PMID 7772607, PMID 14702039, PMID 17974005